A KEGG organism pathway
Organism: Providencia stuartii ATCC 33672 (Prokaryotes > Bacteria > Enterobacteria > Providencia)
Projected from a reference pathway through KEGG orthologs, so not all of it need apply to this organism.

Reactions:
  7-Methyl-3-oxo-6-octenoyl-CoA => 5-Methylhex-4-enoyl-CoA. 7-Methyl-3-oxo-6-octenoyl-CoA + CoA <=> 5-Methylhex-4-enoyl-CoA + Acetyl-CoA (R08091, EC 2.3.1.16). Catalysed by acetyl-CoA acyltransferase: fadA (DR96_1633), fadI (DR96_3703).
  (2E)-5-Methylhexa-2,4-dienoyl-CoA => 3-Hydroxy-5-methylhex-4-enoyl-CoA. (2E)-5-Methylhexa-2,4-dienoyl-CoA + H2O <=> 3-Hydroxy-5-methylhex-4-enoyl-CoA (R08093, EC 4.2.1.17). Catalysed by enoyl-CoA hydratase: DR96_1310; 3-hydroxyacyl-CoA dehydrogenase / enoyl-CoA hydratase / 3-hydroxybutyryl-CoA epimerase: fadJ (DR96_3702); 3-hydroxyacyl-CoA dehydrogenase / enoyl-CoA hydratase / 3-hydroxybutyryl-CoA epimerase / enoyl-CoA isomerase: fadB (DR96_1634).
  3-Hydroxy-5-methylhex-4-enoyl-CoA => 5-Methyl-3-oxo-4-hexenoyl-CoA. 3-Hydroxy-5-methylhex-4-enoyl-CoA + NAD+ <=> 5-Methyl-3-oxo-4-hexenoyl-CoA + NADH + H+ (R08094, EC 1.1.1.35). Catalysed by 3-hydroxyacyl-CoA dehydrogenase / enoyl-CoA hydratase / 3-hydroxybutyryl-CoA epimerase: fadJ; 3-hydroxyacyl-CoA dehydrogenase / enoyl-CoA hydratase / 3-hydroxybutyryl-CoA epimerase / enoyl-CoA isomerase: fadB.
  5-Methyl-3-oxo-4-hexenoyl-CoA => 3-Methylcrotonyl-CoA. 5-Methyl-3-oxo-4-hexenoyl-CoA + CoA <=> 3-Methylcrotonyl-CoA + Acetyl-CoA (R08095, EC 2.3.1.16). Catalysed by acetyl-CoA acyltransferase: fadA, fadI.
  cis-2-Methyl-5-isopropylhexa-2,5-dienoyl-CoA => 3-Hydroxy-2,6-dimethyl-5-methylene-heptanoyl-CoA. cis-2-Methyl-5-isopropylhexa-2,5-dienoyl-CoA + H2O <=> 3-Hydroxy-2,6-dimethyl-5-methylene-heptanoyl-CoA (R06411, EC 4.2.1.17). Catalysed by enoyl-CoA hydratase: DR96_1310; 3-hydroxyacyl-CoA dehydrogenase / enoyl-CoA hydratase / 3-hydroxybutyryl-CoA epimerase: fadJ; 3-hydroxyacyl-CoA dehydrogenase / enoyl-CoA hydratase / 3-hydroxybutyryl-CoA epimerase / enoyl-CoA isomerase: fadB.
  trans-2-Methyl-5-isopropylhexa-2,5-dienoyl-CoA => 3-Hydroxy-2,6-dimethyl-5-methylene-heptanoyl-CoA. trans-2-Methyl-5-isopropylhexa-2,5-dienoyl-CoA + H2O <=> 3-Hydroxy-2,6-dimethyl-5-methylene-heptanoyl-CoA (R06412, EC 4.2.1.17). Catalysed by enoyl-CoA hydratase: DR96_1310; 3-hydroxyacyl-CoA dehydrogenase / enoyl-CoA hydratase / 3-hydroxybutyryl-CoA epimerase: fadJ; 3-hydroxyacyl-CoA dehydrogenase / enoyl-CoA hydratase / 3-hydroxybutyryl-CoA epimerase / enoyl-CoA isomerase: fadB.

Name of this pathway: Pinene, camphor and geraniol degradation - Providencia stuartii ATCC 33672
KEGG pathway psx00907
Class: Metabolism > Metabolism of terpenoids and polyketides
